One subsystem of AGORA2 Enterococcus faecium E1007, a genome-scale metabolic model of Enterococcus faecium E1007, version 2.01: 57 reactions and 36 genes.

reaction | equation | compartment | EC | gene rule | PMID
Adenylate Kinase | AMP + ATP <-> 2 ADP | cytosol | 2.7.4.3 | 1138888.3.2194_17.peg | -
Adentylate Kinase (GTP) | AMP + GTP <-> ADP + GDP | cytosol | 2.7.4.10, 2.7.4.4 | 1138888.3.2194_17.peg | -
Adenylate Cyclase | ATP -> 3,5-cyclic AMP(1-) + Diphosphate | cytosol | 4.6.1.1 | OGO_RS03655 or OGO_RS03655 | -
ADPribose Diphosphatase | ADPribose + H2O -> AMP + 2 H+ + alpha-D-Ribose 5-phosphate | cytosol | 3.6.1.13 | OGO_RS14205 or OGO_RS11950 | -
3, 5-Bisphosphate Nucleotidase | H2O + adenosine 3,5-bismonophosphate(4-) -> AMP + phosphate | cytosol | 3.1.3.7, 3.1.3.97 | - | -
ATPcytidine 5-Phosphotransferase | ATP + Cytidine -> ADP + CMP + H+ | cytosol | 2.7.1.213, 2.7.1.48 | OGO_RS13485 | -
cytidine kinase (GTP) | Cytidine + GTP -> CMP + GDP + H+ | cytosol | 2.7.1.213, 2.7.1.48 | OGO_RS13485 | -
Cytidylate Kinase (CMP) | ATP + CMP <-> ADP + CDP | cytosol | 2.7.4.14, 2.7.4.25 | OGO_RS06545 | -
adenylate kinase (CTP) | AMP + CTP <-> ADP + CDP | cytosol | - | 1138888.3.2194_17.peg | -
Nucleoside-Diphosphate Kinase (ATP:CDP) | ATP + CDP <-> ADP + CTP | cytosol | 2.7.4.6 | OGO_RS11440 | -
ribonucleoside-triphosphate reductase (CTP) | CTP + Reduced thioredoxin -> dCTP + H2O + Oxidized thioredoxin | cytosol | 1.17.4.2 | OGO_RS05080 | -
adenylate kinase (dCTP) | AMP + dCTP <-> ADP + dCDP | cytosol | - | 1138888.3.2194_17.peg | -
Cytidylate Kinase (dCMP) | ATP + dCMP <-> ADP + dCDP | cytosol | 2.7.4.13, 2.7.4.14, 2.7.4.25 | OGO_RS06545 | -
Nucleoside-Diphosphate Kinase (ATP:dCDP) | ATP + dCDP <-> ADP + dCTP | cytosol | 2.7.4.6 | OGO_RS11440 | -
Ribonucleoside-Diphosphate Reductase (CDP) | CDP + Reduced thioredoxin -> dCDP + H2O + Oxidized thioredoxin | cytosol | 1.17.4.1 | (OGO_RS03895 or OGO_RS15510) and (OGO_RS15505 or OGO_RS11350) and (OGO_RS15515 or OGO_RS03890 or OGO_RS15525) | -
Deoxyadenosine Kinase | ATP + 2-deoxyadenosine -> ADP + dAMP(2-) + H+ | cytosol | 2.7.1.145, 2.7.1.74, 2.7.1.76 | (OGO_RS11485 or OGO_RS13250 or OGO_RS12315) and (OGO_RS13250 or OGO_RS12315 or OGO_RS11485) | -
ATP:AMP Phosphotransferase Ec:2.7.4.11 | ATP + dAMP(2-) <-> ADP + dADP | cytosol | 2.7.4.11 | OGO_RS13975 | -
adenylate kinase (dATP) | AMP + dATP <-> ADP + dADP | cytosol | - | 1138888.3.2194_17.peg | -
guanylate kinase (GMPdATP) | dATP + GMP <-> dADP + GDP | cytosol | 2.7.4.8 | OGO_RS15055 or OGO_RS08045 | -
Nucleoside-Diphosphate Kinase (ATP:dADP) | ATP + dADP <-> ADP + dATP | cytosol | 2.7.4.6 | OGO_RS11440 | -
Deoxyuridine Kinase (ATP:Deoxyuridine) | ATP + Deoxyuridine -> ADP + dUMP + H+ | cytosol | 2.7.1.145, 2.7.1.21 | OGO_RS04265 | -
Thymidylate Synthase | dUMP + 5,10-Methylenetetrahydrofolate -> 7,8-Dihydrofolate + dTMP | cytosol | 2.1.1.45 | 1138888.3.645_20.peg | -
DTMP Kinase | ATP + dTMP -> ADP + dTDP | cytosol | 2.7.4.12, 2.7.4.13, 2.7.4.9 | OGO_RS05040 | -
adenylate kinase (dTTP) | AMP + dTTP <-> ADP + dTDP | cytosol | - | 1138888.3.2194_17.peg | -
Nucleoside-Diphosphate Kinase (ATP:dTDP) | ATP + dTDP <-> ADP + dTTP | cytosol | 2.7.4.6 | OGO_RS11440 | -
Deoxyuridine Phosphorylase | Deoxyuridine + phosphate <-> 2-Deoxy-D-ribose 1-phosphate + uracil | cytosol | 2.4.2.1, 2.4.2.2, 2.4.2.3, 2.4.2.4 | (OGO_RS14130 or OGO_RS14135) or OGO_RS14175 | -
Nucleoside-Diphosphate Kinase (ATP:GDP) | ATP + GDP <-> ADP + GTP | cytosol | 2.7.4.6 | OGO_RS11440 | -
Nucleoside-Diphosphate Kinase (ATP:UDP) | ATP + UDP <-> ADP + UTP | cytosol | 2.7.4.6 | 1138888.3.1665_16.peg | -
CTP Synthase (NH3) | ATP + Ammonium + UTP -> ADP + CTP + 2 H+ + phosphate | cytosol | 6.3.4.2 | OGO_RS04910 | -
UTPcytidine 5-phosphotransferase | Cytidine + UTP -> CMP + H+ + UDP | cytosol | 2.7.1.48 | OGO_RS13485 | -
ribonucleoside-triphosphate reductase (UTP) | Reduced thioredoxin + UTP -> dUTP + H2O + Oxidized thioredoxin | cytosol | 1.17.4.2 | OGO_RS05080 | -
adenylate kinase (dUTP) | AMP + dUTP <-> ADP + dUDP | cytosol | - | 1138888.3.2194_17.peg | -
Nucleoside-Diphosphate Kinase (ATP:dUDP) | ATP + dUDP <-> ADP + dUTP | cytosol | 2.7.4.6 | OGO_RS11440 | -
Uridine triphosphate:AMP phosphotransferase | AMP + UTP <-> ADP + UDP | cytosol | 2.7.4.10 | 1138888.3.2194_17.peg | -
Purine-Nucleoside Phosphorylase (Adenosine) | Adenosine + phosphate <-> Adenine + alpha-D-Ribose 1-phosphate | cytosol | 2.4.2.1 | OGO_RS14130 or OGO_RS14135 | -
adenine deaminase | Adenine + H2O + H+ -> Hypoxanthine + Ammonium | cytosol | 3.5.4.2 | OGO_RS03475 | -
Purine-Nucleoside Phosphorylase (Xanthosine) | phosphate + xanthosine <-> alpha-D-Ribose 1-phosphate + Xanthine | cytosol | 2.4.2.-, 2.4.2.1 | OGO_RS14135 or OGO_RS14130 | -
Ribonucleoside-Diphosphate Reductase (ADP) | ADP + Reduced thioredoxin -> dADP + H2O + Oxidized thioredoxin | cytosol | 1.17.4.1 | (OGO_RS15515 or OGO_RS15525 or OGO_RS03890) and (OGO_RS15510 or OGO_RS03895) and (OGO_RS15505 or OGO_RS11350) | -
Ribonucleoside-Diphosphate Reductase (GDP) | GDP + Reduced thioredoxin -> dGDP + H2O + Oxidized thioredoxin | cytosol | 1.17.4.1 | (OGO_RS03895 or OGO_RS15510) and (OGO_RS11350 or OGO_RS15505) and (OGO_RS03890 or OGO_RS15525 or OGO_RS15515) | -
adenylate kinase (dGTP) | AMP + dGTP <-> ADP + dGDP | cytosol | - | 1138888.3.2194_17.peg | -
Deoxyguanylate Kinase (dGMP:ATP) | ATP + dGMP <-> ADP + dGDP | cytosol | 2.7.4.12, 2.7.4.13, 2.7.4.8 | OGO_RS08045 or OGO_RS15055 | -
Nucleoside-Diphosphate Kinase (ATP:dGDP) | ATP + dGDP <-> ADP + dGTP | cytosol | 2.7.4.6 | OGO_RS11440 | -
Nucleoside triphosphate tripolyhydrolase | dGTP + H2O -> Deoxyguanosine + triphosphate(5-) | cytosol | 3.1.5.1 | OGO_RS10850 | -
ATP:Deoxyguanosine 5-Phosphotransferase | ATP + Deoxyguanosine -> ADP + dGMP + H+ | cytosol | 2.7.1.113 | (OGO_RS13250 or OGO_RS12315 or OGO_RS11485) and (OGO_RS11485 or OGO_RS13250 or OGO_RS12315) | -
adenylate kinase (Inorganic triphosphate) | AMP + triphosphate(5-) <-> ADP + Diphosphate | cytosol | 2.7.4.3 | OGO_RS13975 | -
Ribonucleoside-Diphosphate Reductase (UDP) | Reduced thioredoxin + UDP -> dUDP + H2O + Oxidized thioredoxin | cytosol | 1.17.4.1 | (OGO_RS03890 or OGO_RS15525 or OGO_RS15515) and (OGO_RS11350 or OGO_RS15505) and (OGO_RS15510 or OGO_RS03895) | -
ribonucleoside-triphosphate reductase (ATP) | ATP + Reduced thioredoxin -> dATP + H2O + Oxidized thioredoxin | cytosol | 1.17.4.2 | OGO_RS05080 | -
ribonucleoside-triphosphate reductase (GTP) | GTP + Reduced thioredoxin -> dGTP + H2O + Oxidized thioredoxin | cytosol | 1.17.4.2 | OGO_RS05080 | -
Thymidine Kinase (ATP:Thymidine) | ATP + Thymidine -> ADP + dTMP + H+ | cytosol | 2.7.1.145, 2.7.1.21 | OGO_RS04265 | -
uridylate kinase (UMP) | ATP + UMP -> ADP + UDP | cytosol | 2.7.4.22 | 1138888.3.1200_15.peg | -
Adenylosuccinate Synthase | L-aspartate + GTP + IMP -> N6-(1,2-Dicarboxyethyl)-AMP + GDP + 2 H+ + phosphate | cytosol | 6.3.4.4 | 1138888.3.2263.peg | -
ITPcytidine 5-phosphotransferase | Cytidine + ITP(3-) -> CMP + H+ + IDP(3-) | cytosol | 2.7.4.14 | OGO_RS06545 | -
Nucleoside-Diphosphate Kinase (ATP:IDP) | ATP + IDP(3-) <-> ADP + ITP(3-) | cytosol | 2.7.4.6 | OGO_RS11440 | -
Guanylate Kinase (GMP:ATP) | ATP + GMP <-> ADP + GDP | cytosol | 2.7.4.8 | OGO_RS08045 or OGO_RS15055 | -
GMP Reductase | GMP + 2 H+ + NADPH -> IMP + NADP+ + Ammonium | cytosol | 1.7.1.7 | 1138888.3.741.peg | -
IMP Dehydrogenase | H2O + IMP + NAD+ -> H+ + NADH + Xanthosine 5-phosphate | cytosol | 1.1.1.205 | 1138888.3.2241_19.peg | -
GMP Synthase | ATP + L-glutamine + H2O + Xanthosine 5-phosphate -> AMP + L-glutamate + GMP + 2 H+ + Diphosphate | cytosol | 6.3.5.2 | 1138888.3.2291_17.peg | -

Subsystem: Nucleotide interconversion